One subsystem of Generic genome-scale metabolic model of Homo sapiens (lalith747/se23ucab012-imat-metabolic-pipeline), a genome-scale metabolic model of Homo sapiens: 251 reactions and 6 genes.

1. Hydrolysis of Alanylalanine, EC 3.4.13.18
   H2O + D-alanyl-D-alanine -> 2 alanine  (cytosol)
   Genes: CNDP2
   Evidence: PMID 6993048, 4652039, 4919261, 20178671, 12473676

2. Hydrolysis of Glycylycine, EC 3.4.13.-
   H2O + Glycyl-Glycine -> 2 glycine  (cytosol)
   Genes: CNDP2 or CNDP1
   Evidence: PMID 6993048, 4652039, 4919261, 20178671, 12473676

3. Hydrolysis of Glycylsarcosine, EC 3.4.14.9
   H2O + Glycylsarcosine -> glycine + sarcosine  (cytosol)
   Genes: TPP1
   Evidence: PMID 6746633, 4778946, 7171621, 3293467

4. Hydrolysis of Leucylleucine, EC 3.4.11.-
   H2O + Leucylleucine -> 2 leucine  (cytosol)
   Genes: LAP3
   Evidence: PMID 1908238, 1931152

5. Hydrolysis of Glycylproline, EC 3.4.13.9
   H2O + L-Prolinylglycine -> glycine + proline  (cytosol)
   Genes: PEPD
   Evidence: PMID 15552267

6. Hydrolysis of Leucylglycine
   H2O + Leucyl-Glycine -> glycine + leucine  (cytosol)
   Note: most probable reaction. added during gap filling.

7. Hydrolysis of AlaArgCys
   2 H2O + Alanyl-Arginyl-Cysteine -> alanine + arginine + cysteine  (cytosol)

8. Hydrolysis of ArgAlaAla
   arginine + D-alanyl-D-alanine -> H2O + Arginyl-Alanyl-Alanine  (cytosol)

9. Hydrolysis of ArgGlyGly
   arginine + Glycyl-Glycine -> H2O + Arginyl-Glycyl-Glycine  (cytosol)

10. Hydrolysis of AlaArgGly
   2 H2O + Alanyl-Arginyl-Glycine -> alanine + arginine + glycine  (cytosol)

11. Hydrolysis of AlaAsnLeu
   2 H2O + Alanyl-Asparaginyl-Leucine -> alanine + asparagine + leucine  (cytosol)

12. Hydrolysis of AlaGlyLys
   2 H2O + Alanyl-Glycyl-Lysine -> alanine + glycine + lysine  (cytosol)

13. Hydrolysis of AlaHisAla
   2 H2O + Alanyl-Histidyl-Alanine -> 2 alanine + histidine  (cytosol)

14. Hydrolysis of AlaLysThr
   2 H2O + Alanyl-Lysine-Threonine -> alanine + lysine + threonine  (cytosol)

15. Hydrolysis of ArgAlaPhe
   2 H2O + Arginyl-Alanine-Phenylalanine -> alanine + arginine + phenylalanine  (cytosol)

16. Hydrolysis of ArgAlaThr
   2 H2O + Arginyl-Alanyl-Threonine -> alanine + arginine + threonine  (cytosol)

17. Hydrolysis of ArgArg
   H2O + Arginyl-Arginine -> 2 arginine  (cytosol)

18. Hydrolysis of ArgArgLys
   2 H2O + Arginyl-Arginyl-Lysine -> 2 arginine + lysine  (cytosol)

19. Hydrolysis of ArgArgMet
   2 H2O + Arginyl-Arginyl-Metheonine -> 2 arginine + methionine  (cytosol)

20. Hydrolysis of ArgCysGly
   2 H2O + Arginyl-Cystinyl-Glycine -> arginine + cysteine + glycine  (cytosol)

21. Hydrolysis of ArgCysSer
   2 H2O + Arginyl-Cystinyl-Serine -> arginine + cysteine + serine  (cytosol)

22. Hydrolysis of ArgGluGlu
   2 H2O + Arginyl-Glutamyl-Glutamate -> arginine + 2 glutamate  (cytosol)

23. Hydrolysis of ArgGluPro
   2 H2O + Arginyl-Glutamyl-Proline -> arginine + glutamate + proline  (cytosol)

24. Hydrolysis of ArgHisThr
   2 H2O + Arginyl-Histidyl-Threonine -> arginine + histidine + threonine  (cytosol)

25. Hydrolysis of ArgLeuPhe
   2 H2O + Arginyl-Leucyl-Phenylalanine -> arginine + leucine + phenylalanine  (cytosol)

26. Hydrolysis of ArgLysAsp
   2 H2O + Arginyl-Lysyl-Aspartate -> arginine + aspartate + lysine  (cytosol)

27. Hydrolysis of ArgPheArg
   2 H2O + Arginyl-Phenylalanine-Arginine -> 2 arginine + phenylalanine  (cytosol)

28. Hydrolysis of ArgProMet
   2 H2O + Arginyl-Prolyl-Methionine -> arginine + methionine + proline  (cytosol)

29. Hydrolysis of ArgProThr
   2 H2O + Arginyl-Prolyl-Threonine -> arginine + proline + threonine  (cytosol)

30. Hydrolysis of ArgSerSer
   2 H2O + Arginyl-Seryl-Serine -> arginine + 2 serine  (cytosol)

31. Hydrolysis of ArgTyrVal
   2 H2O + Arginyl-Tyrosyl-Valine -> arginine + tyrosine + valine  (cytosol)

32. Hydrolysis of ArgValCys
   2 H2O + Arginyl-Valyl-Cysteine -> arginine + cysteine + valine  (cytosol)

33. Hydrolysis of ArgValTrp
   2 H2O + Arginyl-Valyl-Tryptophan -> arginine + tryptophan + valine  (cytosol)

34. Hydrolysis of TrpGlyLeu
   tryptophan + Glycylleucine -> H2O + Tryptophanyl-Glycyl-Leucine  (cytosol)

35. Hydrolysis of TrpGlyPhe
   tryptophan + Glycyl-Phenylalanine -> H2O + Tryptophanyl-Glycyl-Phenylalanine  (cytosol)

36. Hydrolysis of TrpProGly
   tryptophan + L-Prolinylglycine -> H2O + Tryptophanyl-Prolyl-Glycine  (cytosol)

37. Hydrolysis of AsnAsnArg
   2 H2O + Asparaginyl-Asparaginyl-Arginine -> arginine + 2 asparagine  (cytosol)

38. Hydrolysis of AsnCysCys
   2 H2O + Asparaginyl-Cysteinyl-Cysteine -> asparagine + 2 cysteine  (cytosol)

39. Hydrolysis of AsnMetPro
   2 H2O + Asparaginyl-Methionyl-Proline -> asparagine + methionine + proline  (cytosol)

40. Hydrolysis of AsnPheAsp
   2 H2O + Asparaginyl-Phenylalanyl-Aspartate -> asparagine + aspartate + phenylalanine  (cytosol)

41. Hydrolysis of AsnPheCys
   2 H2O + Asparaginyl-Phenylalanyl-Cysteine -> asparagine + cysteine + phenylalanine  (cytosol)

42. Hydrolysis of AsnTyrGly
   2 H2O + Asparaginyl-Tyrosyl-Glycine -> asparagine + glycine + tyrosine  (cytosol)

43. Hydrolysis of AsnTyrPhe
   2 H2O + Asparaginyl-Tyrosyl-Phenylalanine -> asparagine + phenylalanine + tyrosine  (cytosol)

44. Hydrolysis of AsnTyrThr
   2 H2O + Asparaginyl-Tyrosyl-Threonine -> asparagine + threonine + tyrosine  (cytosol)

45. Hydrolysis of AspAlaArg
   2 H2O + Aspartyl-Alanyl-Arginine -> alanine + arginine + aspartate  (cytosol)

46. Hydrolysis of AspAsnGlu
   2 H2O + Aspartyl-Asparaginyl-Glutamate -> asparagine + aspartate + glutamate  (cytosol)

47. Hydrolysis of AspGlu
   H2O + Aspartyl-Glutamate -> aspartate + glutamate  (cytosol)

48. Hydrolysis of AspGluPro
   2 H2O + Aspartyl-Glutamyl-Proline -> aspartate + glutamate + proline  (cytosol)

49. Hydrolysis of AspGluTrp
   2 H2O + Aspartyl-Glutamyl-Tryptophan -> aspartate + glutamate + tryptophan  (cytosol)

50. Hydrolysis of AspHisCys
   2 H2O + Aspartyl-Histidyl-Cysteine -> aspartate + cysteine + histidine  (cytosol)

51. Hydrolysis of AspHisPro
   2 H2O + Aspartyl-Histidyl-Proline -> aspartate + histidine + proline  (cytosol)

52. Hydrolysis of AspLysGlu
   2 H2O + Aspartyl-Lysyl-Glutamate -> aspartate + glutamate + lysine  (cytosol)

53. Hydrolysis of AspLysHis
   2 H2O + Aspartyl-Lysyl-Histidine -> aspartate + histidine + lysine  (cytosol)

54. Hydrolysis of AspMetAsp
   2 H2O + Aspartyl-Methionyl-Aspartate -> 2 aspartate + methionine  (cytosol)

55. Hydrolysis of AspProLys
   2 H2O + Aspartyl-Prolyl-Lysine -> aspartate + lysine + proline  (cytosol)

56. Hydrolysis of AspValAsn
   2 H2O + Aspartyl-Valyl-Asparagine -> asparagine + aspartate + valine  (cytosol)

57. Hydrolysis of CysAsnMet
   2 H2O + Cystyl-Asparaginyl-Methionine -> asparagine + cysteine + methionine  (cytosol)

58. Hydrolysis of CysAspPhe
   2 H2O + Cystyl-Aspartyl-Phenylalanine -> aspartate + cysteine + phenylalanine  (cytosol)

59. Hydrolysis of CysCys
   H2O + Cystyl-Cysteine -> 2 cysteine  (cytosol)

60. Hydrolysis of CysGlnMet
   2 H2O + Cystyl-Glutaminyl-Methionine -> cysteine + glutamine + methionine  (cytosol)

61. Hydrolysis of CysGluHis
   2 H2O + Cystyl-Glutamyl-Histidine -> cysteine + glutamate + histidine  (cytosol)

62. Hydrolysis of CysGluTrp
   2 H2O + Cystyl-Glutamyl-Tryptophan -> cysteine + glutamate + tryptophan  (cytosol)

63. Hydrolysis of CysLeuThr
   2 H2O + Cystyl-Leucyl-Threonine -> cysteine + leucine + threonine  (cytosol)

64. Hydrolysis of CysSerMet
   2 H2O + Cystyl-Seryl-Methionine -> cysteine + methionine + serine  (cytosol)

65. Hydrolysis of CysTyrAsn
   2 H2O + Cystyl-Tyrosyl-Asparagine -> asparagine + cysteine + tyrosine  (cytosol)

66. Hydrolysis of GlnAsnGln
   2 H2O + Glutaminyl-Asparaginyl-Glutamine -> asparagine + 2 glutamine  (cytosol)

67. Hydrolysis of GlnHisHis
   2 H2O + Glutaminyl-Histidyl-Histidine -> glutamine + 2 histidine  (cytosol)

68. Hydrolysis of GlnHisLys
   2 H2O + Glutaminyl-Histidyl-Lysine -> glutamine + histidine + lysine  (cytosol)

69. Hydrolysis of GlnLysLys
   2 H2O + Glutaminyl-Lysyl-Lysine -> glutamine + 2 lysine  (cytosol)

70. Hydrolysis of GlnLysTrp
   2 H2O + Glutaminyl-Lysyl-Tryptophan -> glutamine + lysine + tryptophan  (cytosol)

71. Hydrolysis of GlnProGlu
   2 H2O + Glutaminyl-Prolyl-Glutamate -> glutamate + glutamine + proline  (cytosol)

72. Hydrolysis of GlnTrpGlu
   2 H2O + Glutaminyl-Tryptophanyl-Glutamate -> glutamate + glutamine + tryptophan  (cytosol)

73. Hydrolysis of GlnTyrLeu
   2 H2O + Glutaminyl-Tyrosyl-Leucine -> glutamine + leucine + tyrosine  (cytosol)

74. Hydrolysis of GluArgLeu
   2 H2O + Glutamyl-Arginyl-Leucine -> arginine + glutamate + leucine  (cytosol)

75. Hydrolysis of GluAsnLeu
   2 H2O + Glutamyl-Asparaginyl-Leucine -> asparagine + glutamate + leucine  (cytosol)

76. Hydrolysis of GluGlu
   H2O + Glutamyl-Glutamate -> 2 glutamate  (cytosol)

77. Hydrolysis of GluIleLys
   2 H2O + Glutamyl-Isoleucyl-Lysine -> glutamate + isoleucine + lysine  (cytosol)

78. Hydrolysis of GluLeu
   H2O + Glutamyl-Leucine -> glutamate + leucine  (cytosol)

79. Hydrolysis of GluMet
   H2O + Glutamyl-Methionine -> glutamate + methionine  (cytosol)

80. Hydrolysis of GluMetHis
   2 H2O + Glutamyl-Methioninyl-Histidine -> glutamate + histidine + methionine  (cytosol)

81. Hydrolysis of GluThr
   H2O + Glutamyl-Threonine -> glutamate + threonine  (cytosol)

82. Hydrolysis of GluThrLys
   2 H2O + Glutamyl-Threonyl-Lysine -> glutamate + lysine + threonine  (cytosol)

83. Hydrolysis of GluTrpAla
   2 H2O + Glutamyl-Tryptophanyl-Alanine -> alanine + glutamate + tryptophan  (cytosol)

84. Hydrolysis of GlyHisAsn
   2 H2O + Glycyl-Histidyl-Asparagine -> asparagine + glycine + histidine  (cytosol)

85. Hydrolysis of GlyHisLys
   2 H2O + Glycyl-Histidyl-Lysine -> glycine + histidine + lysine  (cytosol)

86. Hydrolysis of GlyLysCys
   2 H2O + Glycyl-Lysyl-Cysteine -> cysteine + glycine + lysine  (cytosol)

87. Hydrolysis of GlyLysPhe
   2 H2O + Glycyl-Lysyl-Phenylalanine -> glycine + lysine + phenylalanine  (cytosol)

88. Hydrolysis of GlyTyrLys
   2 H2O + Glycyl-Tyrosyl-Lysine -> glycine + lysine + tyrosine  (cytosol)

89. Hydrolysis of GlyValHis
   2 H2O + Glycyl-Valyl-Histidine -> glycine + histidine + valine  (cytosol)

90. Hydrolysis of HisArgCys
   2 H2O + Histidyl-Arginyl-Cysteine -> arginine + cysteine + histidine  (cytosol)

91. Hydrolysis of HisArgSer
   2 H2O + Histidyl-Arginyl-Serine -> arginine + histidine + serine  (cytosol)

92. Hydrolysis of HisAsp
   H2O + Histidyl-Aspartate -> aspartate + histidine  (cytosol)

93. Hydrolysis of HisCysCys
   2 H2O + Histidyl-Cystyl-Cysteine -> 2 cysteine + histidine  (cytosol)

94. Hydrolysis of HisGlnAla
   2 H2O + Histidyl-Glutaminyl-Alanine -> alanine + glutamine + histidine  (cytosol)

95. Hydrolysis of HisGlu
   H2O + Histidyl-Glutamate -> glutamate + histidine  (cytosol)

96. Hydrolysis of HisGluGln
   2 H2O + Histidyl-Glutamyl-Glutamine -> glutamate + glutamine + histidine  (cytosol)

97. Hydrolysis of HisGlyLys
   2 H2O + Histidyl-Glycyl-Lysine -> glycine + histidine + lysine  (cytosol)

98. Hydrolysis of HisHisLys
   2 H2O + Histidyl-Histidyl-Lysine -> 2 histidine + lysine  (cytosol)

99. Hydrolysis of HisLysAla
   2 H2O + Histidyl-Lysyl-Alanine -> alanine + histidine + lysine  (cytosol)

100. Hydrolysis of HisLysGlu
   2 H2O + Histidyl-Lysyl-Glutamate -> glutamate + histidine + lysine  (cytosol)

101. Hydrolysis of HisLysIle
   2 H2O + Histidyl-Lysyl-Isoleucine -> histidine + isoleucine + lysine  (cytosol)

102. Hydrolysis of HisLysThr
   2 H2O + Histidyl-Lysyl-Threonine -> histidine + lysine + threonine  (cytosol)

103. Hydrolysis of HisLysVal
   2 H2O + Histidyl-Lysyl-Valine -> histidine + lysine + valine  (cytosol)

104. Hydrolysis of HisMet
   H2O + Histidyl-Methionine -> histidine + methionine  (cytosol)

105. Hydrolysis of HisMetGln
   2 H2O + Histidyl-Methionyl-Glutamine -> glutamine + histidine + methionine  (cytosol)

106. Hydrolysis of HisPheArg
   2 H2O + Histidyl-Phenylalanyl-Arginine -> arginine + histidine + phenylalanine  (cytosol)

107. Hydrolysis of HisProLys
   2 H2O + Histidyl-Prolyl-Lysine -> histidine + lysine + proline  (cytosol)

108. Hydrolysis of HisTrpHis
   2 H2O + Histidyl-Tryptophanyl-Histidine -> 2 histidine + tryptophan  (cytosol)

109. Hydrolysis of IleArgIle
   2 H2O + Isoleucyl-Arginyl-Isoleucine -> arginine + 2 isoleucine  (cytosol)

110. Hydrolysis of IleAsnHis
   2 H2O + Isoleucyl-Asparaginyl-Histidine -> asparagine + histidine + isoleucine  (cytosol)

111. Hydrolysis of IleAsp
   H2O + Isolecyl-Aspartate -> aspartate + isoleucine  (cytosol)

112. Hydrolysis of IleGlnGlu
   2 H2O + Isolecyl-Glutaminyl-Glutamate -> glutamate + glutamine + isoleucine  (cytosol)

113. Hydrolysis of IleGlyArg
   2 H2O + Isolecyl-Glycyl-Arginine -> arginine + glycine + isoleucine  (cytosol)

114. Hydrolysis of IleProLys
   2 H2O + Isolecyl-Prolyl-Lysine -> isoleucine + lysine + proline  (cytosol)

115. Hydrolysis of IleSerArg
   2 H2O + Isolecyl-Seryl-Arginine -> arginine + isoleucine + serine  (cytosol)

116. Hydrolysis of IleTrpTyr
   2 H2O + Isolecyl-Tryptophanyl-Tyrosine -> isoleucine + tryptophan + tyrosine  (cytosol)

117. Hydrolysis of LeuAlaArg
   2 H2O + Leucyl-Alanyl-Arginine -> alanine + arginine + leucine  (cytosol)

118. Hydrolysis of LeuAsnAsp
   2 H2O + Leucyl-Asparaginyl-Aspartate -> asparagine + aspartate + leucine  (cytosol)

119. Hydrolysis of LeuAspLys
   2 H2O + Leucyl-Aspartyl-Lysine -> aspartate + leucine + lysine  (cytosol)

120. Hydrolysis of LeuLeuTrp
   2 H2O + Leucyl-Leucyl-Tryptophan -> 2 leucine + tryptophan  (cytosol)

121. Hydrolysis of LeuPro
   H2O + Leucyl-Proline -> leucine + proline  (cytosol)

122. Hydrolysis of LeuProArg
   2 H2O + Leucyl-Prolyl-Arginine -> arginine + leucine + proline  (cytosol)

123. Hydrolysis of LeuSerTrp
   2 H2O + Leucyl-Seryl-Tryptophan -> leucine + serine + tryptophan  (cytosol)

124. Hydrolysis of LeuTrp
   H2O + Leucyl-Tryptophan -> leucine + tryptophan  (cytosol)

125. Hydrolysis of LeuTrpArg
   2 H2O + Leucyl-Tryptophanyl-Arginine -> arginine + leucine + tryptophan  (cytosol)

126. Hydrolysis of LeuTyrTyr
   2 H2O + Leucyl-Tyrosyl-Tyrosine -> leucine + 2 tyrosine  (cytosol)

127. Hydrolysis of LeuVal
   H2O + Leucyl-Valine -> leucine + valine  (cytosol)

128. Hydrolysis of LysArgLeu
   2 H2O + Lysyl-Arginyl-Leucine -> arginine + leucine + lysine  (cytosol)

129. Hydrolysis of LysCysHis
   2 H2O + Lysyl-Cysteinyl-Histidine -> cysteine + histidine + lysine  (cytosol)

130. Hydrolysis of LysGlnPhe
   2 H2O + Lysyl-Glutaminyl-Phenylalanine -> glutamine + lysine + phenylalanine  (cytosol)

131. Hydrolysis of LysGluGlu
   2 H2O + Lysyl-Glutamyl-Glutamate -> 2 glutamate + lysine  (cytosol)

132. Hydrolysis of LysLysLys
   2 H2O + Lysyl-Lysyl-Lysine -> 3 lysine  (cytosol)

133. Hydrolysis of LysPheIle
   2 H2O + Lysyl-Phenylalanyl-Isoleucine -> isoleucine + lysine + phenylalanine  (cytosol)

134. Hydrolysis of LysTrpArg
   2 H2O + Lysyl-Tryptophanyl-Arginine -> arginine + lysine + tryptophan  (cytosol)

135. Hydrolysis of LysTyrIle
   2 H2O + Lysyl-Tyrosyl-Isoleucine -> isoleucine + lysine + tyrosine  (cytosol)

136. Hydrolysis of LysValPhe
   2 H2O + Lysyl-Valyl-Phenylalanine -> lysine + phenylalanine + valine  (cytosol)

137. Hydrolysis of LysValTrp
   2 H2O + Lysyl-Valyl-Tryptophan -> lysine + tryptophan + valine  (cytosol)

138. Hydrolysis of MetArgLeu
   2 H2O + Methionyl-Arginyl-Leucine -> arginine + leucine + methionine  (cytosol)

139. Hydrolysis of MetAsnTyr
   2 H2O + Methionyl-Asparaginyl-Tyrosine -> asparagine + methionine + tyrosine  (cytosol)

140. Hydrolysis of MetGlnTyr
   2 H2O + Methionyl-Glutaminyl-Tyrosine -> glutamine + methionine + tyrosine  (cytosol)

141. Hydrolysis of MetGlyArg
   2 H2O + Methionyl-Glycyl-Arginine -> arginine + glycine + methionine  (cytosol)

142. Hydrolysis of MetHisLys
   2 H2O + Methionyl-Histidyl-Lysine -> histidine + lysine + methionine  (cytosol)

143. Hydrolysis of MetMetIle
   2 H2O + Methionyl-Methionyl-Isoleucine -> isoleucine + 2 methionine  (cytosol)

144. Hydrolysis of MetPheArg
   2 H2O + Methionyl-Phenylalanyl-Arginine -> arginine + methionine + phenylalanine  (cytosol)

145. Hydrolysis of MetTrpPhe
   2 H2O + Methionyl-Tryptophanyl-Phenylalanine -> methionine + phenylalanine + tryptophan  (cytosol)

146. Hydrolysis of PheAsnMet
   2 H2O + Phenylalanyl-Asparaginyl-Methionine -> asparagine + methionine + phenylalanine  (cytosol)

147. Hydrolysis of PheAsp
   H2O + Phenylalanyl-Aspartate -> aspartate + phenylalanine  (cytosol)

148. Hydrolysis of PheGlnPhe
   2 H2O + Phenylalanyl-Glutaminyl-Phenylalanine -> glutamine + 2 phenylalanine  (cytosol)

149. Hydrolysis of PheLeu
   H2O + Phenylalanyl-Leucine -> leucine + phenylalanine  (cytosol)

150. Hydrolysis of PheLeuAsp
   2 H2O + Phenylalanyl-Leucyl-Aspartate -> aspartate + leucine + phenylalanine  (cytosol)

151. Hydrolysis of PheLeuHis
   2 H2O + Phenylalanyl-Leucyl-Histidine -> histidine + leucine + phenylalanine  (cytosol)

152. Hydrolysis of PheLysAla
   2 H2O + Phenylalanyl-Lysyl-Alanine -> alanine + lysine + phenylalanine  (cytosol)

153. Hydrolysis of PheLysPro
   2 H2O + Phenylalanyl-Lysyl-Proline -> lysine + phenylalanine + proline  (cytosol)

154. Hydrolysis of PhePhe
   H2O + Phenylalanyl-Phenylalanine -> 2 phenylalanine  (cytosol)

155. Hydrolysis of PhePheAsn
   2 H2O + Phenylalanyl-Phenylalaninyl-Asparagine -> asparagine + 2 phenylalanine  (cytosol)

156. Hydrolysis of PhePheThr
   2 H2O + Phenylalanyl-Phenylalaninyl-Threonine -> 2 phenylalanine + threonine  (cytosol)

157. Hydrolysis of PheProArg
   2 H2O + Phenylalanyl-Prolyl-Arginine -> arginine + phenylalanine + proline  (cytosol)

158. Hydrolysis of PheSerTrp
   2 H2O + Phenylalanyl-Seryl-Tryptophan -> phenylalanine + serine + tryptophan  (cytosol)

159. Hydrolysis of PheThrLys
   2 H2O + Phenylalanyl-Threonyl-Lysine -> lysine + phenylalanine + threonine  (cytosol)

160. Hydrolysis of PheTrpLeu
   2 H2O + Phenylalanyl-Tryptophanyl-Leucine -> leucine + phenylalanine + tryptophan  (cytosol)

161. Hydrolysis of PheTyr
   H2O + Phenylalanyl-Tyrosine -> phenylalanine + tyrosine  (cytosol)

162. Hydrolysis of PheTyrGln
   2 H2O + Phenylalanyl-Tyrosinyl-Glutamine -> glutamine + phenylalanine + tyrosine  (cytosol)

163. Hydrolysis of PheTyrLys
   2 H2O + Phenylalanyl-Tyrosinyl-Lysine -> lysine + phenylalanine + tyrosine  (cytosol)

164. Hydrolysis of ProArgAsp
   2 H2O + Prolyl-Arginyl-Aspartate -> arginine + aspartate + proline  (cytosol)

165. Hydrolysis of ProArgCys
   2 H2O + Prolyl-Arginyl-Cysteine -> arginine + cysteine + proline  (cytosol)

166. Hydrolysis of ProAsnCys
   2 H2O + Prolyl-Asparaginyl-Cysteine -> asparagine + cysteine + proline  (cytosol)

167. Hydrolysis of ProCys
   H2O + Prolyl-Cysteine -> cysteine + proline  (cytosol)

168. Hydrolysis of ProGlnPro
   2 H2O + Prolyl-Glutaminyl-Proline -> glutamine + 2 proline  (cytosol)

169. Hydrolysis of ProGluLys
   2 H2O + Prolyl-Glutamatsyl-Lysine -> glutamate + lysine + proline  (cytosol)

170. Hydrolysis of ProHis
   H2O + Prolyl-Histidine -> histidine + proline  (cytosol)

171. Hydrolysis of ProHisTyr
   2 H2O + Prolyl-Histidyl-Tyrosine -> histidine + proline + tyrosine  (cytosol)

172. Hydrolysis of ProLeuArg
   2 H2O + Prolyl-Leucyl-Arginine -> arginine + leucine + proline  (cytosol)

173. Hydrolysis of ProLysPro
   2 H2O + Prolyl-Lysyl-Proline -> lysine + 2 proline  (cytosol)

174. Hydrolysis of ProPhe
   H2O + Prolyl-Phenylalanine -> phenylalanine + proline  (cytosol)

175. Hydrolysis of ProProArg
   2 H2O + Prolyl-Prolyl-Arginine -> arginine + 2 proline  (cytosol)

176. Hydrolysis of ProProPro
   2 H2O + Prolyl-Prolyl-Proline -> 3 proline  (cytosol)

177. Hydrolysis of ProTrpLys
   2 H2O + Prolyl-Tryptophanyl-Lysine -> lysine + proline + tryptophan  (cytosol)

178. Hydrolysis of ProTrpThr
   2 H2O + Prolyl-Tryptophanyl-Threonine -> proline + threonine + tryptophan  (cytosol)

179. Hydrolysis of ProValGln
   2 H2O + Prolyl-Valyl-Glutamine -> glutamine + proline + valine  (cytosol)

180. Hydrolysis of SerArgAla
   2 H2O + Seryl-Arginyl-Alanine -> alanine + arginine + serine  (cytosol)

181. Hydrolysis of SerArgTrp
   2 H2O + Seryl-Arginyl-Tryptophan -> arginine + serine + tryptophan  (cytosol)

182. Hydrolysis of SerCysArg
   2 H2O + Seryl-Cysteinyl-Arginine -> arginine + cysteine + serine  (cytosol)

183. Hydrolysis of SerGlyGlu
   2 H2O + Seryl-Glycyl-Glutamate -> glutamate + glycine + serine  (cytosol)

184. Hydrolysis of SerLysHis
   2 H2O + Seryl-Lysyl-Histidine -> histidine + lysine + serine  (cytosol)

185. Hydrolysis of SerPheLys
   2 H2O + Seryl-Phenylalanyl-Lysine -> lysine + phenylalanine + serine  (cytosol)

186. Hydrolysis of SerTrpHis
   2 H2O + Seryl-Tryptophanyl-Histidine -> histidine + serine + tryptophan  (cytosol)

187. Hydrolysis of ThrArgTyr
   2 H2O + Threonyl-Arginyl-Tyrosine -> arginine + threonine + tyrosine  (cytosol)

188. Hydrolysis of ThrAsnTyr
   2 H2O + Threonyl-Asparaginyl-Tyrosine -> asparagine + threonine + tyrosine  (cytosol)

189. Hydrolysis of ThrGlnGlu
   2 H2O + Threonyl-Glutaminyl-Glutamate -> glutamate + glutamine + threonine  (cytosol)

190. Hydrolysis of ThrGlnTyr
   2 H2O + Threonyl-Glutaminyl-Tyrosine -> glutamine + threonine + tyrosine  (cytosol)

191. Hydrolysis of ThrHisHis
   2 H2O + Threonyl-Histidinyl-Histidine -> 2 histidine + threonine  (cytosol)

192. Hydrolysis of ThrIleArg
   2 H2O + Threonyl-Isoleucyl-Arginine -> arginine + isoleucine + threonine  (cytosol)

193. Hydrolysis of ThrMetArg
   2 H2O + Threonyl-Methionyl-Arginine -> arginine + methionine + threonine  (cytosol)

194. Hydrolysis of ThrPheArg
   2 H2O + Threonyl-Phenylalanyl-Arginine -> arginine + phenylalanine + threonine  (cytosol)

195. Hydrolysis of ThrSerArg
   2 H2O + Threonyl-Seryl-Arginine -> arginine + serine + threonine  (cytosol)

196. Hydrolysis of ThrThrArg
   2 H2O + Threonyl-Threonyl-Arginine -> arginine + 2 threonine  (cytosol)

197. Hydrolysis of ThrTyrMet
   2 H2O + Threonyl-Tyrosyl-Methionine -> methionine + threonine + tyrosine  (cytosol)

198. Hydrolysis of TrpAlaPro
   2 H2O + Tryptophanyl-Alanyl-Proline -> alanine + proline + tryptophan  (cytosol)

199. Hydrolysis of TrpArgAla
   2 H2O + Tryptophanyl-Arginyl-Alanine -> alanine + arginine + tryptophan  (cytosol)

200. Hydrolysis of TrpAspAsp
   2 H2O + Tryptophanyl-Aspartyl-Aspartate -> 2 aspartate + tryptophan  (cytosol)

201. Hydrolysis of TrpGlnGln
   2 H2O + Tryptophanyl-Glutaminyl-Glutamine -> 2 glutamine + tryptophan  (cytosol)

202. Hydrolysis of TrpGluGly
   2 H2O + Tryptophanyl-Glutamyl-Glycine -> glutamate + glycine + tryptophan  (cytosol)

203. Hydrolysis of TrpGluLeu
   2 H2O + Tryptophanyl-Glutamyl-Leucine -> glutamate + leucine + tryptophan  (cytosol)

204. Hydrolysis of TrpGluPro
   2 H2O + Tryptophanyl-Glutamyl-Proline -> glutamate + proline + tryptophan  (cytosol)

205. Hydrolysis of TrpGluTyr
   2 H2O + Tryptophanyl-Glutamyl-Tyrosine -> glutamate + tryptophan + tyrosine  (cytosol)

206. Hydrolysis of TrpGlyVal
   2 H2O + Tryptophanyl-Glycyl-Valine -> glycine + tryptophan + valine  (cytosol)

207. Hydrolysis of TrpHisMet
   2 H2O + Tryptophanyl-Histidyl-Methionine -> histidine + methionine + tryptophan  (cytosol)

208. Hydrolysis of TrpIleLys
   2 H2O + Tryptophanyl-Isoleucyl-Lysine -> isoleucine + lysine + tryptophan  (cytosol)

209. Hydrolysis of TrpIleTrp
   2 H2O + Tryptophanyl-Isoleucyl-Tryptophan -> isoleucine + 2 tryptophan  (cytosol)

210. Hydrolysis of TrpLeuVal
   2 H2O + Tryptophanyl-Leucyl-Valine -> leucine + tryptophan + valine  (cytosol)

211. Hydrolysis of TrpLys
   H2O + Tryptophanyl-Lysine -> lysine + tryptophan  (cytosol)

212. Hydrolysis of TrpMetArg
   2 H2O + Tryptophanyl-Methionyl-Arginine -> arginine + methionine + tryptophan  (cytosol)

213. Hydrolysis of TrpMetVal
   2 H2O + Tryptophanyl-Methionyl-Valine -> methionine + tryptophan + valine  (cytosol)

214. Hydrolysis of TrpPhe
   H2O + Tryptophanyl-Phenylalanine -> phenylalanine + tryptophan  (cytosol)

215. Hydrolysis of TrpProLeu
   2 H2O + Tryptophanyl-Prolyl-Leucine -> leucine + proline + tryptophan  (cytosol)

216. Hydrolysis of TrpProVal
   2 H2O + Tryptophanyl-Prolyl-Valine -> proline + tryptophan + valine  (cytosol)

217. Hydrolysis of TrpSerTyr
   2 H2O + Tryptophanyl-Seryl-Tyrosine -> serine + tryptophan + tyrosine  (cytosol)

218. Hydrolysis of TrpThrGlu
   2 H2O + Tryptophanyl-Threonyl-Glutamate -> glutamate + threonine + tryptophan  (cytosol)

219. Hydrolysis of TrpThrIle
   2 H2O + Tryptophanyl-Threonyl-Isoleucine -> isoleucine + threonine + tryptophan  (cytosol)

220. Hydrolysis of TrpThrTyr
   2 H2O + Tryptophanyl-Threonyl-Tyrosine -> threonine + tryptophan + tyrosine  (cytosol)

221. Hydrolysis of TrpTyrGln
   2 H2O + Tryptophanyl-Tyrosyl-Glutamine -> glutamine + tryptophan + tyrosine  (cytosol)

222. Hydrolysis of TrpTyrTyr
   2 H2O + Tryptophanyl-Tyrosyl-Tyrosine -> tryptophan + 2 tyrosine  (cytosol)

223. Hydrolysis of TrpValAsp
   2 H2O + Tryptophanyl-Valyl-Aspartate -> aspartate + tryptophan + valine  (cytosol)

224. Hydrolysis of TyrAla
   H2O + Tyrosyl-Alanine -> alanine + tyrosine  (cytosol)

225. Hydrolysis of TyrAlaPhe
   2 H2O + Tyrosyl-Alaninyl-Phenylalanine -> alanine + phenylalanine + tyrosine  (cytosol)

226. Hydrolysis of TyrArgGlu
   2 H2O + Tyrosyl-Arginyl-Glutamate -> arginine + glutamate + tyrosine  (cytosol)

227. Hydrolysis of TyrArgSer
   2 H2O + Tyrosyl-Arginyl-Serine -> arginine + serine + tyrosine  (cytosol)

228. Hydrolysis of TyrAspArg
   2 H2O + Tyrosyl-Aspartyl-Arginine -> arginine + aspartate + tyrosine  (cytosol)

229. Hydrolysis of TyrCysGly
   2 H2O + Tyrosyl-Cysteinyl-Glycine -> cysteine + glycine + tyrosine  (cytosol)

230. Hydrolysis of TyrCysThr
   2 H2O + Tyrosyl-Cysteinyl-Threonine -> cysteine + threonine + tyrosine  (cytosol)

231. Hydrolysis of TyrGlu
   H2O + Tyrosyl-Glutamate -> glutamate + tyrosine  (cytosol)

232. Hydrolysis of TyrLeuArg
   2 H2O + Tyrosyl-Leucyl-Arginine -> arginine + leucine + tyrosine  (cytosol)

233. Hydrolysis of TyrPheTyr
   2 H2O + Tyrosyl-Phenylalanyl-Tyrosine -> phenylalanine + 2 tyrosine  (cytosol)

234. Hydrolysis of TyrThr
   H2O + Tyrosyl-Threonine -> threonine + tyrosine  (cytosol)

235. Hydrolysis of TyrTrpPhe
   2 H2O + Tyrosyl-Tryptophanyl-Phenylalanine -> phenylalanine + tryptophan + tyrosine  (cytosol)

236. Hydrolysis of TyrTyr
   H2O + Tyrosyl-Tyrosine -> 2 tyrosine  (cytosol)

237. Hydrolysis of TyrValMet
   2 H2O + Tyrosyl-Valyl-Methionine -> methionine + tyrosine + valine  (cytosol)

238. Hydrolysis of ValArgGly
   2 H2O + Valyl-Arginyl-Glycine -> arginine + glycine + valine  (cytosol)

239. Hydrolysis of ValHisAsn
   2 H2O + Valyl-Histidyl-Asparagine -> asparagine + histidine + valine  (cytosol)

240. Hydrolysis of ValLeuPhe
   2 H2O + Valyl-Leucyl-Phenylalanine -> leucine + phenylalanine + valine  (cytosol)

241. Hydrolysis of ValLysTyr
   2 H2O + Valyl-Lysyl-Tyrosine -> lysine + tyrosine + valine  (cytosol)

242. Hydrolysis of ValPheArg
   2 H2O + Valyl-Phenylalanyl-Arginine -> arginine + phenylalanine + valine  (cytosol)

243. Hydrolysis of ValProTrp
   2 H2O + Valyl-Prolyl-Tryptophan -> proline + tryptophan + valine  (cytosol)

244. Hydrolysis of ValSerArg
   2 H2O + Valyl-Seryl-Arginine -> arginine + serine + valine  (cytosol)

245. Hydrolysis of ValTrpPhe
   2 H2O + Valyl-Tryptophanyl-Phenylalanine -> phenylalanine + tryptophan + valine  (cytosol)

246. Hydrolysis of ValTrpVal
   2 H2O + Valyl-Tryptophanyl-Valine -> tryptophan + 2 valine  (cytosol)

247. Hydrolysis of ValVal
   H2O + Valyl-Valine -> 2 valine  (cytosol)

248. Hydrolysis of TrpGlyAsp
   2 H2O + Tryptophanyl-Glycyl-Aspartate -> aspartate + glycine + tryptophan  (cytosol)

249. Hydrolysis of Glycylleucine, EC 3.4.13.-
   H2O + Glycylleucine -> glycine + leucine  (cytosol)
   Genes: DPEP1 or CNDP2
   Evidence: PMID 4074331, 964683

250. Hydrolysis of Glycylphenylalanine
   H2O + Glycyl-Phenylalanine -> glycine + phenylalanine  (cytosol)
   Note: most probable reaction. added during gap filling.

251. Hydrolysis of Prolylglycine, EC 3.4.13.9
   H2O + Glycylproline -> glycine + proline  (cytosol)
   Genes: PEPD
   Evidence: PMID 14580160, 2317925, 18340504, 5817414

Genes: CNDP2, CNDP1, TPP1, LAP3, PEPD, DPEP1

Subsystem: Peptide metabolism